# Biosynthesis of vancomycin group antibiotics - Aurantimicrobium sp. INA4
KEGG pathway aut01055
Organism: Aurantimicrobium sp. INA4 (Prokaryotes > Bacteria > Actinomycetota > Aurantimicrobium)
The steps and any description are KEGG's general ones. This genome's genes are matched to them by orthology.
Only part of this genome's gene assignments is listed here.
Class: Metabolism > Metabolism of terpenoids and polyketides

Reactions
  dTDP-glucose => dTDP-4-oxo-6-deoxy-D-glucose. dTDP-glucose <=> dTDP-4-oxo-6-deoxy-D-glucose + H2O (R06513, EC 4.2.1.46). Catalysed by dTDP-glucose 4,6-dehydratase: cpsN (AINA4_11880).
  dTDP-3-amino-2,3,6-trideoxy-C-methyl-D-erythro-hexopyranos-4-ulose <=> dTDP-L-4-oxovancosamine (R06628, EC 5.1.3.-). Catalysed by 5-epimerase: rfbC (AINA4_11760).
